One subsystem of AGORA2 Salmonella enterica subsp enterica serovar Agona str 08 A 05, a genome-scale metabolic model of Salmonella enterica subsp enterica serovar Agona str 08 A 05, version 2.01: 9 reactions and 16 genes.

- 2-Dehydro-3-deoxy-L-pentonate -> 2,5-Dioxopentanoate + H2O in the cytosol. 2-Dehydro-3-deoxy-L-arabinonate hydro-lyase (EC 4.2.1.43), encoded by SA08_RS22445 or WP_000048160.1.
- L-ascorbate-6-phosphate + H2O -> 3-keto-L-gulonate-6-phosphate + H+ in the cytosol. L-ascorbate 6-phosphate lactonase (EC 3.1.1.-), encoded by SA08_RS27625.
- D-Galactarate -> 5-Dehydro-4-deoxy-D-glucarate + H2O in the cytosol. galactarate dehydratase (EC 4.2.1.42), encoded by (WP_000739136.1 or SA08_RS15605) or (WP_000822143.1 or SA08_RS24750 or SA08_RS22505 or WP_000697849.1).
- 5-Dehydro-4-deoxy-D-glucarate + H+ -> 2,5-Dioxopentanoate + CO2 + H2O in the cytosol. 5-Dehydro-4-deoxy-D-glucarate hydro-lyase (decarboxylating), irreversible, encoded by WP_000565903.1.
- 5-Dehydro-4-deoxy-D-glucarate -> 2-Hydroxy-3-oxopropanoate + Pyruvate in the cytosol. 5-dehydro-4-deoxyglucarate aldolase (EC 4.1.2.20), encoded by SA08_RS15600.
- 2-Hydroxy-3-oxopropanoate + Pyruvate <-> 2-Dehydro-3-deoxy-D-glucarate in the cytosol. 2-dehydro-3-deoxyglucarate aldolase (EC 4.1.2.20), encoded by SA08_RS15600.
- D-glucarate(2-) -> 5-Dehydro-4-deoxy-D-glucarate + H2O in the cytosol. glucarate dehydratase (EC 4.2.1.40), encoded by (WP_071591117.1 or WP_000107112.1 or SA08_RS10755) or WP_000282953.1.
- D-glucarate(2-) -> 2-Dehydro-3-deoxy-D-glucarate + H2O in the cytosol. D-glucarate hydro-lyase (EC 4.2.1.40), encoded by (SA08_RS10755 or WP_071591117.1 or WP_000107112.1) or WP_000282953.1.
- L-gulono-1,4-lactone + H2O <-> L-gulonate + H+ in the cytosol. L-Gulono-1,4-lactone lactonohydrolase, encoded by WP_000560527.1.

Genes: SA08_RS22445, WP_000048160.1, SA08_RS15600, SA08_RS27625, WP_000565903.1, WP_000739136.1, SA08_RS15605, WP_000822143.1, SA08_RS24750, SA08_RS22505, WP_000697849.1, WP_071591117.1, WP_000107112.1, SA08_RS10755, WP_000282953.1, WP_000560527.1

Subsystem: Ascorbate and aldarate metabolism